Fatty Acid Degradation in an organism or community that the file does not name
Subsystem of FNED7-bin-1 (celawson87/reverseEcology), a genome-scale metabolic model of an organism or community that the file does not name. It holds 4 reactions and 3 genes.
The model file names no subsystems; reactions are grouped by the subsystem or pathway that their identifiers have in BiGG, VMH, KEGG or MetaCyc, so a group may be only a fragment of its pathway.

- NAD + (S)-3-Hydroxybutyryl-CoA <=> NADH + H+ + Acetoacetyl-CoA in the cytosol. (S)-3-Hydroxybutanoyl-CoA:NAD+ oxidoreductase (EC 1.1.1.211, 1.1.1.35), encoded by FNED7-bin-1_CDS_2951 or FNED7-bin-1_CDS_2951.
- 2 Acetyl-CoA <=> CoA + Acetoacetyl-CoA in the cytosol. Acetyl-CoA:acetyl-CoA C-acetyltransferase (EC 2.3.1.9), encoded by FNED7-bin-1_CDS_2950.
- (S)-3-Hydroxybutyryl-CoA <=> (R)-3-Hydroxybutanoyl-CoA in the cytosol. (S)-3-Hydroxybutanoyl-CoA 3-epimerase (EC 5.1.2.3), encoded by FNED7-bin-1_CDS_2951 or FNED7-bin-1_CDS_2951.
- (S)-3-Hydroxybutyryl-CoA <=> H2O + Crotonyl-CoA in the cytosol. (S)-3-Hydroxybutanoyl-CoA hydro-lyase (EC 4.2.1.-, 4.2.1.17, 4.2.1.55), encoded by FNED7-bin-1_CDS_2932 or FNED7-bin-1_CDS_2951.